One subsystem of Achromobacter xylosoxidans GCA_022870085.1 (cristalzucsd/Achromobacter_xylosoxidans), a genome-scale metabolic model of Achromobacter xylosoxidans: 159 reactions and 31 genes (part 2 of 2).
The model file names no subsystems; reactions are grouped by the subsystem or pathway that their identifiers have in BiGG, VMH, KEGG or MetaCyc, so a group may be only a fragment of its pathway.

reaction | equation | compartment | EC | gene rule | PMID
Lysophospholipase L2 (2-acylglycerophosphotidate, n-C14:1) | 2-tetradec-7-enoyl-sn-glycerol 3-phosphate + H2O => 2 H+ + Glycerol 3-phosphate + Tetradecenoate (n-C14:1) | cytoplasm | 3.1.1.5 | G_UON39531__46__1 [UON39531.1] | -
2-acyl-glycerophospho-ethanolamine acyltransferase (n-C14:1) | ATP + Tetradecenoate (n-C14:1) + 2-Acyl-sn-glycero-3-phosphoethanolamine (n-C14:1) => Phosphatidylethanolamine (ditetradec-7-enoyl, n-C14:1) + Diphosphate + AMP | cytoplasm | - | G_UON39414__46__1 [UON39414.1] | -
2-acyl-glycerophospho-glycerol acyltransferase (n-C14:1) | ATP + 2-Acyl-sn-glycero-3-phosphoglycerol (n-C14:1) + Tetradecenoate (n-C14:1) => Diphosphate + Phosphatidylglycerol (ditetradec-7-enoyl, n-C14:1) + AMP | cytoplasm | - | G_UON39197__46__1 [UON39197.1] or G_UON41668__46__1 [UON41668.1] or G_UON41423__46__1 [UON41423.1] or G_UON42654__46__1 [UON42654.1] or G_UON41209__46__1 [UON41209.1] or G_UON39414__46__1 [UON39414.1] | -
Glycerophosphodiester phosphodiesterase (Glycerophosphoserine) | Glycerophosphoserine + H2O => H+ + Glycerol 3-phosphate + L-Serine | cytoplasm | 3.1.4.46 | G_UON43250__46__1 [UON43250.1] | -
Phosphatidylserine decarboxylase (n-C14:0) | H+ + Phosphatidylserine (ditetradecanoyl, n-C14:0) => Phosphatidylethanolamine (ditetradecanoyl, n-C14:0) + CO2 | cytoplasm | - | G_UON43134__46__1 [UON43134.1] | -
Lysophospholipase L1 (2-acylglycerophosphotidate, n-C14:1) (periplasm) | H2O + 1-tetradec-7-enoyl-sn-glycerol 3-phosphate => H+ + Tetradecenoate (n-C14:1) + Glycerol 3-phosphate | periplasm | 3.1.1.5 | G_UON39531__46__1 [UON39531.1] | -
Lysophospholipase L1 (2-acylglycerophosphotidate, n-C18:0) (periplasm) | 1-octadecanoyl-sn-glycerol 3-phosphate + H2O => H+ + Octadecanoate (n-C18:0) + Glycerol 3-phosphate | periplasm | 3.1.1.5 | G_UON39531__46__1 [UON39531.1] | -
Phosphatidylglycerol phosphate phosphatase (periplasm, n-C14:0) | H2O + Phosphatidylglycerophosphate (didodecanoyl, n-C12:0) => Phosphatidylglycerol (didodecanoyl, n-C12:0) + Phosphate | periplasm | 3.1.3.27 | G_UON43462__46__1 [UON43462.1] | -
Phosphatidylglycerol phosphate phosphatase (periplasm, n-C18:1) | H2O + Phosphatidylglycerophosphate (dioctadec-11-enoyl, n-C18:1) => Phosphatidylglycerol (dioctadec-11-enoyl, n-C18:1) + Phosphate | periplasm | 3.1.3.27 | G_UON43462__46__1 [UON43462.1] | -
Lysophospholipase L2 (2-acylglycerophosphoethanolamine, n-C16:0) | 2-Acyl-sn-glycero-3-phosphoethanolamine (n-C16:0) + H2O => H+ + Sn-Glycero-3-phosphoethanolamine + Hexadecanoate (n-C16:0) | cytoplasm | 3.1.1.5 | G_UON39531__46__1 [UON39531.1] | -
2-acyl-glycerophospho-ethanolamine acyltransferase (n-C16:0) | ATP + 2-Acyl-sn-glycero-3-phosphoethanolamine (n-C16:0) + Hexadecanoate (n-C16:0) => Diphosphate + Phosphatidylethanolamine (dihexadecanoyl, n-C16:0) + AMP | cytoplasm | 2.3.1.40 | G_UON39197__46__1 [UON39197.1] or G_UON41668__46__1 [UON41668.1] or G_UON41423__46__1 [UON41423.1] or G_UON42654__46__1 [UON42654.1] or G_UON41209__46__1 [UON41209.1] or G_UON39414__46__1 [UON39414.1] | -
2-acyl-glycerophospho-glycerol acyltransferase (n-C16:0) | ATP + 2-Acyl-sn-glycero-3-phosphoglycerol (n-C16:0) + Hexadecanoate (n-C16:0) => Diphosphate + Phosphatidylglycerol (dihexadecanoyl, n-C16:0) + AMP | cytoplasm | - | G_UON39414__46__1 [UON39414.1] | -
Diacylglycerol kinase (n-C14:0) | ATP + 1,2-Diacyl-sn-glycerol (ditetradecanoyl, n-C14:0) => H+ + ADP + 1,2-ditetradecanoyl-sn-glycerol 3-phosphate | cytoplasm | - | G_UON40820__46__1 [UON40820.1] | -
Diacylglycerol kinase (n-C16:0) | ATP + 1,2-Diacyl-sn-glycerol (dihexadecanoyl, n-C16:0) => 1,2-dihexadecanoyl-sn-glycerol 3-phosphate + H+ + ADP | cytoplasm | 2.7.1.107 | G_UON40820__46__1 [UON40820.1] | -
Diacylglycerol kinase (n-C14:1) | ATP + 1,2-Diacyl-sn-glycerol (ditetradec-7-enoyl, n-C14:1) => H+ + 1,2-ditetradec-7-enoyl-sn-glycerol 3-phosphate + ADP | cytoplasm | - | G_UON40820__46__1 [UON40820.1] | -
Diacylglycerol kinase (n-C16:1) | ATP + 1,2-Diacyl-sn-glycerol (dihexadec-9-enoyl, n-C16:1) => H+ + ADP + 1,2-dihexadec-9-enoyl-sn-glycerol 3-phosphate | cytoplasm | - | G_UON40820__46__1 [UON40820.1] | -
Phosphatidylglycerol phosphate phosphatase (periplasm, n-C16:1) | H2O + Phosphatidylglycerophosphate (dihexadec-9-enoyl, n-C16:1) => Phosphatidylglycerol (dihexadec-9-enoyl, n-C16:1) + Phosphate | periplasm | 3.1.3.27 | G_UON43462__46__1 [UON43462.1] | -
Diacylglycerol kinase (n-C18:0) | ATP + 1,2-Diacyl-sn-glycerol (dioctadecanoyl, n-C18:0) => H+ + ADP + 1,2-dioctadecanoyl-sn-glycerol 3-phosphate | cytoplasm | - | G_UON40820__46__1 [UON40820.1] | -
Diacylglycerol kinase (n-C18:1) | ATP + 1,2-Diacyl-sn-glycerol (dioctadec-11-enoyl, n-C18:1) => H+ + 1,2-dioctadec-11-enoyl-sn-glycerol 3-phosphate + ADP | cytoplasm | - | G_UON40820__46__1 [UON40820.1] | -
Lysophospholipase L1 (2-acylglycerophosphotidate, n-C12:0) (periplasm) | 1-dodecanoyl-sn-glycerol 3-phosphate + H2O => H+ + Dodecanoate (n-C12:0) + Glycerol 3-phosphate | periplasm | 3.1.1.5 | G_UON39531__46__1 [UON39531.1] | -
Lysophospholipase L1 (2-acylglycerophosphotidate, n-C14:0) (periplasm) | H2O + 1-tetradecanoyl-sn-glycerol 3-phosphate => H+ + Tetradecanoate (n-C14:0) + Glycerol 3-phosphate | periplasm | 3.1.1.5 | G_UON39531__46__1 [UON39531.1] | -
Lysophospholipase L2 (2-acylglycerophosphotidate, n-C12:0) | 2-dodecanoyl-sn-glycerol 3-phosphate + H2O => 2 H+ + Glycerol 3-phosphate + Dodecanoate (n-C12:0) | cytoplasm | 3.1.1.5 | G_UON39531__46__1 [UON39531.1] | -
2-acyl-glycerophospho-ethanolamine acyltransferase (n-C12:0) | 2-Acyl-sn-glycero-3-phosphoethanolamine (n-C12:0) + ATP + Dodecanoate (n-C12:0) => Phosphatidylethanolamine (didodecanoyl, n-C12:0) + Diphosphate + AMP | cytoplasm | - | G_UON39197__46__1 [UON39197.1] or G_UON41668__46__1 [UON41668.1] or G_UON41423__46__1 [UON41423.1] or G_UON42654__46__1 [UON42654.1] or G_UON41209__46__1 [UON41209.1] or G_UON39414__46__1 [UON39414.1] | -
2-acyl-glycerophospho-glycerol acyltransferase (n-C12:0) | 2-Acyl-sn-glycero-3-phosphoglycerol (n-C12:0) + ATP + Dodecanoate (n-C12:0) => Phosphatidylglycerol (didodecanoyl, n-C12:0) + Diphosphate + AMP | cytoplasm | - | G_UON39197__46__1 [UON39197.1] or G_UON41668__46__1 [UON41668.1] or G_UON41423__46__1 [UON41423.1] or G_UON42654__46__1 [UON42654.1] or G_UON41209__46__1 [UON41209.1] or G_UON39414__46__1 [UON39414.1] | -
Lysophospholipase L1 (2-acylglycerophosphotidate, n-C16:1) (periplasm) | H2O + 1-hexadec-9-enoyl-sn-glycerol 3-phosphate => H+ + Glycerol 3-phosphate + Hexadecenoate (n-C16:1) | periplasm | - | G_UON39531__46__1 [UON39531.1] | -
Lysophospholipase L1 (2-acylglycerophosphotidate, n-C16:0) (periplasm) | H2O + 1-hexadecanoyl-sn-glycerol 3-phosphate => Hexadecanoate (n-C16:0) + H+ + Glycerol 3-phosphate | periplasm | 3.1.1.5 | G_UON39531__46__1 [UON39531.1] | -
Lysophospholipase L2 (2-acylglycerophosphotidate, n-C14:0) | 2-tetradecanoyl-sn-glycerol 3-phosphate + H2O => 2 H+ + Glycerol 3-phosphate + Tetradecanoate (n-C14:0) | cytoplasm | 3.1.1.5 | G_UON39531__46__1 [UON39531.1] | -
2-acyl-glycerophospho-ethanolamine acyltransferase (n-C14:0) | 2-Acyl-sn-glycero-3-phosphoethanolamine (n-C14:0) + ATP + Tetradecanoate (n-C14:0) => Diphosphate + Phosphatidylethanolamine (ditetradecanoyl, n-C14:0) + AMP | cytoplasm | - | G_UON39197__46__1 [UON39197.1] or G_UON41668__46__1 [UON41668.1] or G_UON41423__46__1 [UON41423.1] or G_UON42654__46__1 [UON42654.1] or G_UON41209__46__1 [UON41209.1] or G_UON39414__46__1 [UON39414.1] | -
2-acyl-glycerophospho-glycerol acyltransferase (n-C14:0) | ATP + Tetradecanoate (n-C14:0) + 2-Acyl-sn-glycero-3-phosphoglycerol (n-C14:0) => Diphosphate + AMP + Phosphatidylglycerol (ditetradecanoyl, n-C14:0) | cytoplasm | - | G_UON39197__46__1 [UON39197.1] or G_UON41668__46__1 [UON41668.1] or G_UON41423__46__1 [UON41423.1] or G_UON42654__46__1 [UON42654.1] or G_UON41209__46__1 [UON41209.1] or G_UON39414__46__1 [UON39414.1] | -
Lysophospholipase L2 (2-acylglycerophosphotidate, n-C16:0) | 2-hexadecanoyl-sn-glycerol 3-phosphate + H2O => 2 H+ + Glycerol 3-phosphate + Hexadecanoate (n-C16:0) | cytoplasm | 3.1.1.5 | G_UON39531__46__1 [UON39531.1] | -
Lysophospholipase L2 (2-acylglycerophosphotidate, n-C16:1) | H2O + 2-hexadec-9-enoyl-sn-glycerol 3-phosphate => 2 H+ + Hexadecenoate (n-C16:1) + Glycerol 3-phosphate | cytoplasm | - | G_UON39531__46__1 [UON39531.1] | -
2-acyl-glycerophospho-ethanolamine acyltransferase (n-C16:1) | Hexadecenoate (n-C16:1) + ATP + 2-Acyl-sn-glycero-3-phosphoethanolamine (n-C16:1) => Diphosphate + Phosphatidylethanolamine (dihexadec-9enoyl, n-C16:1) + AMP | cytoplasm | - | G_UON39414__46__1 [UON39414.1] | -
2-acyl-glycerophospho-glycerol acyltransferase (n-C16:1) | Hexadecenoate (n-C16:1) + ATP + 2-Acyl-sn-glycero-3-phosphoglycerol (n-C16:1) => Phosphatidylglycerol (dihexadec-9-enoyl, n-C16:1) + Diphosphate + AMP | cytoplasm | - | G_UON39197__46__1 [UON39197.1] or G_UON41668__46__1 [UON41668.1] or G_UON41423__46__1 [UON41423.1] or G_UON42654__46__1 [UON42654.1] or G_UON41209__46__1 [UON41209.1] or G_UON39414__46__1 [UON39414.1] | -
Lysophospholipase L2 (2-acylglycerophosphotidate, n-C18:0) | 2-octadecanoyl-sn-glycerol 3-phosphate + H2O => 2 H+ + Glycerol 3-phosphate + Octadecanoate (n-C18:0) | cytoplasm | 3.1.1.5 | G_UON39531__46__1 [UON39531.1] | -
Acyl-(acyl carrier protein):phosphate acyltransferase (C14:0) | H+ + Phosphate + Myristoyl-ACP (n-C14:0ACP) => Tetradecanoyl-phosphate (n-C14:0) + Acyl carrier protein | cytoplasm | - | G_UON43734__46__1 [UON43734.1] and G_UON38612__46__1 [UON38612.1] | -
Acylphosphatase (C14:0) | Tetradecanoyl-phosphate (n-C14:0) + H2O => 2 H+ + Phosphate + Tetradecanoate (n-C14:0) | cytoplasm | - | G_UON39947__46__1 [UON39947.1] | -
Acyl-(acyl carrier protein):phosphate acyltransferase (C14:1) | H+ + Cis-tetradec-7-enoyl-[acyl-carrier protein] (n-C14:1) + Phosphate => Tetradecanoyl-phosphate (n-C14:1) + Acyl carrier protein | cytoplasm | - | G_UON43734__46__1 [UON43734.1] and G_UON38612__46__1 [UON38612.1] | -
Acylphosphatase (C14:1) | Tetradecanoyl-phosphate (n-C14:1) + H2O => 2 H+ + Phosphate + Tetradecenoate (n-C14:1) | cytoplasm | - | G_UON39947__46__1 [UON39947.1] | -
Acyl-(acyl carrier protein):phosphate acyltransferase (C16:1) | H+ + Cis-hexadec-9-enoyl-[acyl-carrier protein] (n-C16:1) + Phosphate => Hexadecanoyl-phosphate (n-C16:1) + Acyl carrier protein | cytoplasm | - | G_UON38612__46__1 [UON38612.1] | -
Acylphosphatase (C16:1) | Hexadecanoyl-phosphate (n-C16:1) + H2O => 2 H+ + Hexadecenoate (n-C16:1) + Phosphate | cytoplasm | - | G_UON39947__46__1 [UON39947.1] | -
Acyl-(acyl carrier protein):phosphate acyltransferase (C18:0) | H+ + Phosphate + Octadecanoyl-ACP (n-C18:0ACP) => Octadecanoyl-phosphate (n-C18:0) + Acyl carrier protein | cytoplasm | - | G_UON38612__46__1 [UON38612.1] | -
Acylphosphatase (C18:0) | H2O + Octadecanoyl-phosphate (n-C18:0) => 2 H+ + Octadecanoate (n-C18:0) + Phosphate | cytoplasm | - | G_UON39947__46__1 [UON39947.1] | -
Acyl-(acyl carrier protein):phosphate acyltransferase (C12:0) | H+ + Phosphate + Dodecanoyl-ACP (n-C12:0ACP) => Dodecanoly-phosphate (n-C12:0) + Acyl carrier protein | cytoplasm | - | G_UON38612__46__1 [UON38612.1] and G_UON43734__46__1 [UON43734.1] | -
Acylphosphatase (C12:0) | Dodecanoly-phosphate (n-C12:0) + H2O => 2 H+ + Phosphate + Dodecanoate (n-C12:0) | cytoplasm | - | G_UON39947__46__1 [UON39947.1] | -
Acyl-(acyl carrier protein):phosphate acyltransferase (C16:0) | H+ + Phosphate + Palmitoyl-ACP (n-C16:0ACP) => Hexadecanoyl-phosphate (n-C16:0) + Acyl carrier protein | cytoplasm | - | G_UON43734__46__1 [UON43734.1] and G_UON38612__46__1 [UON38612.1] | -
Acylphosphatase (C16:0) | Hexadecanoyl-phosphate (n-C16:0) + H2O => 2 H+ + Phosphate + Hexadecanoate (n-C16:0) | cytoplasm | - | G_UON39947__46__1 [UON39947.1] | -
Acyl-(acyl carrier protein):phosphate acyltransferase (C18:1) | H+ + Phosphate + Cis-octadec-11-enoyl-[acyl-carrier protein] (n-C18:1) => Octadecanoyl-phosphate (n-C18:1) + Acyl carrier protein | cytoplasm | - | G_UON43734__46__1 [UON43734.1] and G_UON38612__46__1 [UON38612.1] | -
Acylphosphatase (C18:1) | H2O + Octadecanoyl-phosphate (n-C18:1) => 2 H+ + Octadecenoate (n-C18:1) + Phosphate | cytoplasm | - | G_UON39947__46__1 [UON39947.1] | -
2-acyl-glycerophospho-glycerol acyltransferase (n-C18:1) | Octadecenoate (n-C18:1) + ATP + 2-Acyl-sn-glycero-3-phosphoglycerol (n-C18:1) => Diphosphate + Phosphatidylglycerol (dioctadec-11-enoyl, n-C18:1) + AMP | cytoplasm | - | G_UON39414__46__1 [UON39414.1] | -
2-acyl-glycerophospho-ethanolamine acyltransferase (n-C18:1) | Octadecenoate (n-C18:1) + ATP + 2-Acyl-sn-glycero-3-phosphoethanolamine (n-C18:1) => Phosphatidylethanolamine (dioctadec-11-enoyl, n-C18:1) + Diphosphate + AMP | cytoplasm | - | G_UON39197__46__1 [UON39197.1] or G_UON41668__46__1 [UON41668.1] or G_UON41423__46__1 [UON41423.1] or G_UON42654__46__1 [UON42654.1] or G_UON41209__46__1 [UON41209.1] or G_UON39414__46__1 [UON39414.1] | -
Lysophospholipase L1 (2-acylglycerophosphotidate, n-C18:1) (periplasm) | H2O + 1-octadec-11-enoyl-sn-glycerol 3-phosphate => Octadecenoate (n-C18:1) + H+ + Glycerol 3-phosphate | periplasm | - | G_UON43247__46__1 [UON43247.1] | -
Lysophospholipase L1 (2-acylglycerophosphoglycerol, n-C14:0) (periplasm) | H2O + 1-Acyl-sn-glycero-3-phosphoglycerol (n-C14:0) => H+ + Tetradecanoate (n-C14:0) + Glycerophosphoglycerol | periplasm | - | G_UON43247__46__1 [UON43247.1] | -
Lysophospholipase L1 (2-acylglycerophosphoethanolamine, n-C16:1) (periplasm) | H2O + 1-Acyl-sn-glycero-3-phosphoethanolamine (n-C16:1) => H+ + Sn-Glycero-3-phosphoethanolamine + Hexadecenoate (n-C16:1) | periplasm | - | G_UON43247__46__1 [UON43247.1] | -
Glycerophosphodiester phosphodiesterase (Glycerophosphoethanolamine) | H2O + Sn-Glycero-3-phosphoethanolamine => H+ + Glycerol 3-phosphate + Ethanolamine | periplasm | 3.1.4.46, 3.1.4.2 | G_UON43250__46__1 [UON43250.1] | -
Lysophospholipase L1 (2-acylglycerophosphoethanolamine, n-C14:0) (periplasm) | H2O + 1-Acyl-sn-glycero-3-phosphoethanolamine (n-C14:0) => H+ + Sn-Glycero-3-phosphoethanolamine + Tetradecanoate (n-C14:0) | periplasm | - | G_UON43247__46__1 [UON43247.1] | -
Lysophospholipase L1 (2-acylglycerophosphoglycerol, n-C12:0) (periplasm) | H2O + 1-Acyl-sn-glycero-3-phosphoglycerol (n-C12:0) => H+ + Glycerophosphoglycerol + Dodecanoate (n-C12:0) | periplasm | - | G_UON43247__46__1 [UON43247.1] | -
Lysophospholipase L1 (2-acylglycerophosphoglycerol, n-C16:1) (periplasm) | H2O + 1-Acyl-sn-glycero-3-phosphoglycerol (n-C16:1) => H+ + Glycerophosphoglycerol + Hexadecenoate (n-C16:1) | periplasm | - | G_UON43247__46__1 [UON43247.1] | -
Lysophospholipase L1 (2-acylglycerophosphoglycerol, n-C16:0) (periplasm) | H2O + 1-Acyl-sn-glycero-3-phosphoglycerol (n-C16:0) => Hexadecanoate (n-C16:0) + H+ + Glycerophosphoglycerol | periplasm | - | G_UON43247__46__1 [UON43247.1] | -
Lysophospholipase L1 (2-acylglycerophosphoethanolamine, n-C18:1) (periplasm) | H2O + 1-Acyl-sn-glycero-3-phosphoethanolamine (n-C18:1) => Octadecenoate (n-C18:1) + H+ + Sn-Glycero-3-phosphoethanolamine | periplasm | - | G_UON43247__46__1 [UON43247.1] | -
Lysophospholipase L1 (2-acylglycerophosphoethanolamine, n-C18:0) (periplasm) | H2O + 1-Acyl-sn-glycero-3-phosphoethanolamine (n-C18:0) => H+ + Sn-Glycero-3-phosphoethanolamine + Octadecanoate (n-C18:0) | periplasm | - | G_UON43247__46__1 [UON43247.1] | -
Lysophospholipase L1 (2-acylglycerophosphoethanolamine, n-C16:0) (periplasm) | H2O + 1-Acyl-sn-glycero-3-phosphoethanolamine (n-C16:0) => Hexadecanoate (n-C16:0) + H+ + Sn-Glycero-3-phosphoethanolamine | periplasm | - | G_UON43247__46__1 [UON43247.1] | -
Lysophospholipase L1 (2-acylglycerophosphoethanolamine, n-C14:1) (periplasm) | H2O + 1-Acyl-sn-glycero-3-phosphoethanolamine (n-C14:1) => H+ + Sn-Glycero-3-phosphoethanolamine + Tetradecenoate (n-C14:1) | periplasm | - | G_UON43247__46__1 [UON43247.1] | -
Lysophospholipase L1 (2-acylglycerophosphoglycerol, n-C18:1) (periplasm) | H2O + 1-Acyl-sn-glycero-3-phosphoglycerol (n-C18:1) => Octadecenoate (n-C18:1) + H+ + Glycerophosphoglycerol | periplasm | - | G_UON43247__46__1 [UON43247.1] | -
Lysophospholipase L1 (2-acylglycerophosphoglycerol, n-C18:0) (periplasm) | H2O + 1-Acyl-sn-glycero-3-phosphoglycerol (n-C18:0) => H+ + Octadecanoate (n-C18:0) + Glycerophosphoglycerol | periplasm | - | G_UON43247__46__1 [UON43247.1] | -
Aldose reductase (acetol) | H+ + NADH + Acetol cytosol => NAD+ + (R)-Propane-1,2-diol | cytoplasm | - | G_UON41752__46__1 [UON41752.1] | -
Diacylglycerol kinase (n-C12:0) | ATP + 1,2-Diacyl-sn-glycerol (didodecanoyl, n-C12:0) => H+ + ADP + 1,2-didodecanoyl-sn-glycerol 3-phosphate | cytoplasm | - | G_UON43737__46__1 [UON43737.1] | -
Phospholipase A1 (phosphatidate, n-C18:0) (periplasm) | H2O + 1,2-dioctadecanoyl-sn-glycerol 3-phosphate => Octadecanoate (n-C18:0) + 2-octadecanoyl-sn-glycerol 3-phosphate | periplasm | 3.1.1.32 | G_UON41475__46__1 [UON41475.1] | -
Phospholipase A1 (phosphatidate, n-C16:0) (periplasm) | H2O + 1,2-dihexadecanoyl-sn-glycerol 3-phosphate => Hexadecanoate (n-C16:0) + 2-hexadecanoyl-sn-glycerol 3-phosphate | periplasm | 3.1.1.32 | G_UON41475__46__1 [UON41475.1] | -
Phospholipase A1 (phosphatidate, n-C14:1) (periplasm) | H2O + 1,2-ditetradec-7-enoyl-sn-glycerol 3-phosphate => 2-tetradec-7-enoyl-sn-glycerol 3-phosphate + Tetradecenoate (n-C14:1) | periplasm | 3.1.1.32 | G_UON41475__46__1 [UON41475.1] | -
Phospholipase A1 (phosphatidate, n-C14:0) (periplasm) | H2O + 1,2-ditetradecanoyl-sn-glycerol 3-phosphate => 2-tetradecanoyl-sn-glycerol 3-phosphate + Tetradecanoate (n-C14:0) | periplasm | 3.1.1.32 | G_UON41475__46__1 [UON41475.1] | -
Phospholipase A1 (phosphatidate, n-C12:0) (periplasm) | H2O + 1,2-didodecanoyl-sn-glycerol 3-phosphate => Dodecanoate (n-C12:0) + 2-dodecanoyl-sn-glycerol 3-phosphate | periplasm | 3.1.1.32 | G_UON41475__46__1 [UON41475.1] | -
Phospholipase A2 (phosphatidylethanolamine, n-C12:0) (periplasm) | H2O + Phosphatidylethanolamine (didodecanoyl, n-C12:0) => H+ + 1-Acyl-sn-glycero-3-phosphoethanolamine (n-C12:0) + Dodecanoate (n-C12:0) | periplasm | - | G_UON41475__46__1 [UON41475.1] | -
Lysophospholipase L1 (2-acylglycerophosphoethanolamine, n-C12:0) (periplasm) | H2O + 1-Acyl-sn-glycero-3-phosphoethanolamine (n-C12:0) => H+ + Sn-Glycero-3-phosphoethanolamine + Dodecanoate (n-C12:0) | periplasm | - | G_UON43247__46__1 [UON43247.1] | -
Phospholipase A1 (phosphatidylethanolamine, n-C18:0) (periplasm) | H2O + Phosphatidylethanolamine (dioctadecanoyl, n-C18:0) => H+ + Octadecanoate (n-C18:0) + 2-Acyl-sn-glycero-3-phosphoethanolamine (n-C18:0) | periplasm | 3.1.1.32 | G_UON41475__46__1 [UON41475.1] | -
Phospholipase A1 (phosphatidylethanolamine, n-C16:0) (periplasm) | H2O + Phosphatidylethanolamine (dihexadecanoyl, n-C16:0) => Hexadecanoate (n-C16:0) + H+ + 2-Acyl-sn-glycero-3-phosphoethanolamine (n-C16:0) | periplasm | 3.1.1.32 | G_UON41475__46__1 [UON41475.1] | -
Phospholipase A1 (phosphatidylethanolamine, n-C14:0) (periplasm) | Phosphatidylethanolamine (ditetradecanoyl, n-C14:0) + H2O => 2-Acyl-sn-glycero-3-phosphoethanolamine (n-C14:0) + H+ + Tetradecanoate (n-C14:0) | periplasm | - | G_UON41475__46__1 [UON41475.1] | -
Apolipoprotein N-acyltransferase (phosphatidylethanolamine, periplasm) | Applipoprotein + Phosphatidylethanolamine (dihexadecanoyl, n-C16:0) => Lipoprotein + 2-Acyl-sn-glycero-3-phosphoethanolamine (n-C16:0) | periplasm | - | G_UON41107__46__1 [UON41107.1] | -

Subsystem: Glycerophospholipid metabolism